One subsystem of AGORA2 Staphylococcus aureus subsp aureus MRSA252, a genome-scale metabolic model of Staphylococcus aureus subsp aureus MRSA252, version 2.01: 119 reactions and 9 genes.

reaction | equation | compartment | EC | gene rule | PMID
2-methylpropionyl-ACPmalonyl-[acyl-carrier-protein] C-acyltransferase (decarboxylating) | 2-methylpropionyl-ACP,isobutyryl-ACP + H+ + Malonyl-[acyl-carrier protein] -> 4-methyl-3-oxo-pentanoyl-ACP + acyl carrier protein + CO2 | cytosol | 2.3.1.41 | SAR_RS04815 and SAR_RS04810 | -
4-methyl-3-oxo-pentanoyl-ACPNADP+ oxidoreductase | 4-methyl-3-oxo-pentanoyl-ACP + H+ + NADPH <-> 4-methyl-3-hydroxy-pentanoyl-ACP + NADP+ | cytosol | 1.1.1.100 | SAR_RS06160 | -
3-methylbutanoyl-ACPmalonyl-[acyl-carrier-protein] C-acyltransferase (decarboxylating) | 3-methylbutanoyl-ACP,isovaleryl-ACP + H+ + Malonyl-[acyl-carrier protein] -> 5-methyl-3-oxo-hexanoyl-ACP + acyl carrier protein + CO2 | cytosol | 2.3.1.41 | SAR_RS04815 and SAR_RS04810 | -
5-methyl-3-oxo-hexanoyl-ACPNADP+ oxidoreductase | 5-methyl-3-oxo-hexanoyl-ACP + H+ + NADPH <-> 5-methyl-3-hydroxy-hexanoyl-ACP + NADP+ | cytosol | 1.1.1.100 | SAR_RS06160 | -
5-methyl-3-hydroxy-hexanoyl-ACP hydro-lyase | 5-methyl-3-hydroxy-hexanoyl-ACP -> 5-methyl-trans-hex-2-enoyl-ACP + H2O | cytosol | 4.2.1.59 | - | -
5-methyl-trans-hex-2-enoyl-ACPNAD+ oxidoreductase (A-specific) | 5-methyl-trans-hex-2-enoyl-ACP + H+ + NADH -> 5-methyl-hexanoyl-ACP + NAD+ | cytosol | 1.3.1.9 | SAR_RS04970 | -
5-methyl-hexanoyl-ACPmalonyl-[acyl-carrier-protein] C-acyltransferase (decarboxylating) | 5-methyl-hexanoyl-ACP + H+ + Malonyl-[acyl-carrier protein] -> 7-methyl-3-oxo-octanoyl-ACP + acyl carrier protein + CO2 | cytosol | 2.3.1.41 | SAR_RS04810 and SAR_RS04815 | -
7-methyl-3-oxo-octanoyl-ACPNADP+ oxidoreductase | 7-methyl-3-oxo-octanoyl-ACP + H+ + NADPH <-> 7-methyl-3-hydroxy-octanoyl-ACP + NADP+ | cytosol | 1.1.1.100 | SAR_RS06160 | -
7-methyl-3-hydroxy-octanoyl-ACP hydro-lyase | 7-methyl-3-hydroxy-octanoyl-ACP -> 7-methyl-trans-oct-2-enoyl-ACP + H2O | cytosol | 4.2.1.59 | - | -
7-methyl-trans-oct-2-enoyl-ACPNAD+ oxidoreductase (A-specific) | 7-methyl-trans-oct-2-enoyl-ACP + H+ + NADH -> 7-methyl-octanoyl-ACP + NAD+ | cytosol | 1.3.1.9 | SAR_RS04970 | -
7-methyl-octanoyl-ACPmalonyl-[acyl-carrier-protein] C-acyltransferase (decarboxylating) | 7-methyl-octanoyl-ACP + H+ + Malonyl-[acyl-carrier protein] -> 9-methyl-3-oxo-decanoyl-ACP + acyl carrier protein + CO2 | cytosol | 2.3.1.41 | SAR_RS04815 and SAR_RS04810 | -
9-methyl-3-oxo-decanoyl-ACPNADP+ oxidoreductase | 9-methyl-3-oxo-decanoyl-ACP + H+ + NADPH <-> 9-methyl-3-hydroxy-decanoyl-ACP + NADP+ | cytosol | 1.1.1.100 | SAR_RS06160 | -
9-methyl-3-hydroxy-decanoyl-ACP hydro-lyase | 9-methyl-3-hydroxy-decanoyl-ACP -> 9-methyl-trans-dec-2-enoyl-ACP + H2O | cytosol | 4.2.1.59 | - | -
9-methyl-trans-dec-2-enoyl-ACPNAD+ oxidoreductase (A-specific) | 9-methyl-trans-dec-2-enoyl-ACP + H+ + NADH -> 9-methyl-decanoyl-ACP + NAD+ | cytosol | 1.3.1.9 | SAR_RS04970 | -
9-methyl-decanoyl-ACPmalonyl-[acyl-carrier-protein] C-acyltransferase (decarboxylating) | 9-methyl-decanoyl-ACP + H+ + Malonyl-[acyl-carrier protein] -> 11-methyl-3-oxo-dodecanoyl-ACP + acyl carrier protein + CO2 | cytosol | 2.3.1.41 | SAR_RS04810 and SAR_RS04815 | -
11-methyl-3-oxo-dodecanoyl-ACPNADP+ oxidoreductase | 11-methyl-3-oxo-dodecanoyl-ACP + H+ + NADPH <-> 11-methyl-3-hydroxy-dodecanoyl-ACP + NADP+ | cytosol | 1.1.1.100 | SAR_RS06160 | -
11-methyl-3-hydroxy-dodecanoyl-ACP hydro-lyase | 11-methyl-3-hydroxy-dodecanoyl-ACP -> 11-methyl-trans-dodec-2-enoyl-ACP + H2O | cytosol | 4.2.1.59 | - | -
11-methyl-trans-dodec-2-enoyl-ACPNAD+ oxidoreductase (A-specific) | 11-methyl-trans-dodec-2-enoyl-ACP + H+ + NADH -> 11-methyl-dodecanoyl-ACP + NAD+ | cytosol | 1.3.1.9 | SAR_RS04970 | -
11-methyl-dodecanoyl-ACPmalonyl-[acyl-carrier-protein] C-acyltransferase (decarboxylating) | 11-methyl-dodecanoyl-ACP + H+ + Malonyl-[acyl-carrier protein] -> 13-methyl-3-oxo-tetra-decanoyl-ACP + acyl carrier protein + CO2 | cytosol | 2.3.1.41 | SAR_RS04810 and SAR_RS04815 | -
13-methyl-3-oxo-tetra-decanoyl-ACPNADP+ oxidoreductase | 13-methyl-3-oxo-tetra-decanoyl-ACP + H+ + NADPH <-> 13-methyl-3-hydroxy-tetra-decanoyl-ACP + NADP+ | cytosol | 1.1.1.100 | SAR_RS06160 | -
13-methyl-3-hydroxy-tetra-decanoyl-ACP hydro-lyase | 13-methyl-3-hydroxy-tetra-decanoyl-ACP -> 13-methyl-trans-tetra-dec-2-enoyl-ACP + H2O | cytosol | 4.2.1.59 | - | -
13-methyl-trans-tetra-dec-2-enoyl-ACPNAD+ oxidoreductase (A-specific) | 13-methyl-trans-tetra-dec-2-enoyl-ACP + H+ + NADH -> 13-methyl-tetra-decanoyl-ACP + NAD+ | cytosol | 1.3.1.9 | SAR_RS04970 | -
13-methyl-tetra-decanoyl-ACPmalonyl-[acyl-carrier-protein] C-acyltransferase (decarboxylating) | 13-methyl-tetra-decanoyl-ACP + H+ + Malonyl-[acyl-carrier protein] -> 15-methyl-3-oxo-hexa-decanoyl-ACP + acyl carrier protein + CO2 | cytosol | 2.3.1.41 | SAR_RS04810 and SAR_RS04815 | -
15-methyl-3-oxo-hexa-decanoyl-ACPNADP+ oxidoreductase | 15-methyl-3-oxo-hexa-decanoyl-ACP + H+ + NADPH <-> 15-methyl-3-hydroxy-hexa-decanoyl-ACP + NADP+ | cytosol | 1.1.1.100 | SAR_RS06160 | -
15-methyl-3-hydroxy-hexa-decanoyl-ACP hydro-lyase | 15-methyl-3-hydroxy-hexa-decanoyl-ACP -> 15-methyl-trans-hexa-dec-2-enoyl-ACP + H2O | cytosol | 4.2.1.59 | - | -
15-methyl-trans-hexa-dec-2-enoyl-ACPNAD+ oxidoreductase (A-specific) | 15-methyl-trans-hexa-dec-2-enoyl-ACP + H+ + NADH -> 15-methyl-hexa-decanoyl-ACP + NAD+ | cytosol | 1.3.1.9 | SAR_RS04970 | -
4-methyl-3-oxo-hexanoyl-ACPmalonyl-[acyl-carrier-protein] C-acyltransferase (decarboxylating) | 2-methylbutanoyl-ACP,2-methylbutyryl-ACP + H+ + Malonyl-[acyl-carrier protein] -> 4-methyl-3-oxo-hexanoyl-ACP + acyl carrier protein + CO2 | cytosol | 2.3.1.41 | SAR_RS04815 and SAR_RS04810 | -
4-methyl-3-oxo-hexanoyl-ACPNADP+ oxidoreductase | 4-methyl-3-oxo-hexanoyl-ACP + H+ + NADPH <-> 4-methyl-3-hydroxy-hexanoyl-ACP + NADP+ | cytosol | 1.1.1.100 | SAR_RS06160 | -
4-methyl-3-hydroxy-hexanoyl-ACP hydro-lyase | 4-methyl-3-hydroxy-hexanoyl-ACP -> 4-methyl-trans-hex-2-enoyl-ACP + H2O | cytosol | 4.2.1.59 | - | -
4-methyl-trans-hex-2-enoyl-ACPNAD+ oxidoreductase (A-specific) | 4-methyl-trans-hex-2-enoyl-ACP + H+ + NADH -> 4-methyl-hexanoyl-ACP + NAD+ | cytosol | 1.3.1.9 | SAR_RS04970 | -
4-methyl-hexanoyl-ACPmalonyl-[acyl-carrier-protein] C-acyltransferase (decarboxylating) | 4-methyl-hexanoyl-ACP + H+ + Malonyl-[acyl-carrier protein] -> 6-methyl-3-oxo-octanoyl-ACP + acyl carrier protein + CO2 | cytosol | 2.3.1.41 | SAR_RS04815 and SAR_RS04810 | -
6-methyl-3-oxo-octanoyl-ACPNADP+ oxidoreductase | 6-methyl-3-oxo-octanoyl-ACP + H+ + NADPH <-> 6-methyl-3-hydroxy-octanoyl-ACP + NADP+ | cytosol | 1.1.1.100 | SAR_RS06160 | -
6-methyl-3-hydroxy-octanoyl-ACP hydro-lyase | 6-methyl-3-hydroxy-octanoyl-ACP -> 6-methyl-trans-oct-2-enoyl-ACP + H2O | cytosol | 4.2.1.59 | - | -
6-methyl-trans-oct-2-enoyl-ACPNAD+ oxidoreductase (A-specific) | 6-methyl-trans-oct-2-enoyl-ACP + H+ + NADH -> 6-methyl-octanoyl-ACP + NAD+ | cytosol | 1.3.1.9 | SAR_RS04970 | -
6-methyl-octanoyl-ACPmalonyl-[acyl-carrier-protein] C-acyltransferase (decarboxylating) | 6-methyl-octanoyl-ACP + H+ + Malonyl-[acyl-carrier protein] -> 8-methyl-3-oxo-decanoyl-ACP + acyl carrier protein + CO2 | cytosol | 2.3.1.41 | SAR_RS04815 and SAR_RS04810 | -
8-methyl-3-oxo-decanoyl-ACPNADP+ oxidoreductase | 8-methyl-3-oxo-decanoyl-ACP + H+ + NADPH <-> 8-methyl-3-hydroxy-decanoyl-ACP + NADP+ | cytosol | 1.1.1.100 | SAR_RS06160 | -
8-methyl-3-hydroxy-decanoyl-ACP hydro-lyase | 8-methyl-3-hydroxy-decanoyl-ACP -> 8-methyl-trans-dec-2-enoyl-ACP + H2O | cytosol | 4.2.1.59 | - | -
8-methyl-trans-dec-2-enoyl-ACPNAD+ oxidoreductase (A-specific) | 8-methyl-trans-dec-2-enoyl-ACP + H+ + NADH -> 8-methyl-decanoyl-ACP + NAD+ | cytosol | 1.3.1.9 | SAR_RS04970 | -
8-methyl-decanoyl-ACPmalonyl-[acyl-carrier-protein] C-acyltransferase (decarboxylating) | 8-methyl-decanoyl-ACP + H+ + Malonyl-[acyl-carrier protein] -> 10-methyl-3-oxo-dodecanoyl-ACP + acyl carrier protein + CO2 | cytosol | 2.3.1.41 | SAR_RS04810 and SAR_RS04815 | -
10-methyl-3-oxo-dodecanoyl-ACPNADP+ oxidoreductase | 10-methyl-3-oxo-dodecanoyl-ACP + H+ + NADPH <-> 10-methyl-3-hydroxy-dodecanoyl-ACP + NADP+ | cytosol | 1.1.1.100 | SAR_RS06160 | -
10-methyl-3-hydroxy-dodecanoyl-ACP hydro-lyase | 10-methyl-3-hydroxy-dodecanoyl-ACP -> 10-methyl-trans-dodec-2-enoyl-ACP + H2O | cytosol | 4.2.1.59 | - | -
10-methyl-trans-dodec-2-enoyl-ACPNAD+ oxidoreductase (A-specific) | 10-methyl-trans-dodec-2-enoyl-ACP + H+ + NADH -> 10-methyl-dodecanoyl-ACP + NAD+ | cytosol | 1.3.1.9 | SAR_RS04970 | -
10-methyl-dodecanoyl-ACPmalonyl-[acyl-carrier-protein] C-acyltransferase (decarboxylating) | 10-methyl-dodecanoyl-ACP + H+ + Malonyl-[acyl-carrier protein] -> 12-methyl-3-oxo-tetra-decanoyl-ACP + acyl carrier protein + CO2 | cytosol | 2.3.1.41 | SAR_RS04810 and SAR_RS04815 | -
12-methyl-3-oxo-tetra-decanoyl-ACPNADP+ oxidoreductase | 12-methyl-3-oxo-tetra-decanoyl-ACP + H+ + NADPH <-> 12-methyl-3-hydroxy-tetra-decanoyl-ACP + NADP+ | cytosol | 1.1.1.100 | SAR_RS06160 | -
12-methyl-3-hydroxy-tetra-decanoyl-ACP hydro-lyase | 12-methyl-3-hydroxy-tetra-decanoyl-ACP -> 12-methyl-trans-tetra-dec-2-enoyl-ACP + H2O | cytosol | 4.2.1.59 | - | -
12-methyl-trans-tetra-dec-2-enoyl-ACPNAD+ oxidoreductase (A-specific) | 12-methyl-trans-tetra-dec-2-enoyl-ACP + H+ + NADH -> 12-methyl-tetra-decanoyl-ACP + NAD+ | cytosol | 1.3.1.9 | SAR_RS04970 | -
12-methyl-tetra-decanoyl-ACPmalonyl-[acyl-carrier-protein] C-acyltransferase (decarboxylating) | 12-methyl-tetra-decanoyl-ACP + H+ + Malonyl-[acyl-carrier protein] -> 14-methyl-3-oxo-hexa-decanoyl-ACP + acyl carrier protein + CO2 | cytosol | 2.3.1.41 | SAR_RS04815 and SAR_RS04810 | -
14-methyl-3-oxo-hexa-decanoyl-ACPNADP+ oxidoreductase | 14-methyl-3-oxo-hexa-decanoyl-ACP + H+ + NADPH <-> 14-methyl-3-hydroxy-hexa-decanoyl-ACP + NADP+ | cytosol | 1.1.1.100 | SAR_RS06160 | -
14-methyl-3-hydroxy-hexa-decanoyl-ACP hydro-lyase | 14-methyl-3-hydroxy-hexa-decanoyl-ACP -> 14-methyl-trans-hexa-dec-2-enoyl-ACP + H2O | cytosol | 4.2.1.59 | - | -
14-methyl-trans-hexa-dec-2-enoyl-ACPNAD+ oxidoreductase (A-specific) | 14-methyl-trans-hexa-dec-2-enoyl-ACP + H+ + NADH -> 14-methyl-hexa-decanoyl-ACP + NAD+ | cytosol | 1.3.1.9 | SAR_RS04970 | -
10-methyl-trans-undec-2-enoyl-ACPNAD+ oxidoreductase (A-specific) | 10-methyl-trans-undec-2-enoyl-ACP + H+ + NADH -> 10-methyl-undecanoyl-ACP + NAD+ | cytosol | 1.3.1.9 | SAR_RS04970 | -
10-methyl-undecanoyl-ACPmalonyl-[acyl-carrier-protein] C-acyltransferase (decarboxylating) | 10-methyl-undecanoyl-ACP + H+ + Malonyl-[acyl-carrier protein] -> 12-methyl-3-oxo-tridecanoyl-ACP + acyl carrier protein + CO2 | cytosol | 2.3.1.41 | SAR_RS04815 and SAR_RS04810 | -
12-methyl-3-oxo-tridecanoyl-ACPNADP+ oxidoreductase | 12-methyl-3-oxo-tridecanoyl-ACP + H+ + NADPH <-> 12-methyl-3-hydroxy-tridecanoyl-ACP + NADP+ | cytosol | 1.1.1.100 | SAR_RS06160 | -
12-methyl-trans-tridec-2-enoyl-ACPNAD+ oxidoreductase (A-specific) | 12-methyl-trans-tridec-2-enoyl-ACP + H+ + NADH -> 12-methyl-tridecanoyl-ACP + NAD+ | cytosol | 1.3.1.9 | SAR_RS04970 | -
12-methyl-tridecanoyl-ACPmalonyl-[acyl-carrier-protein] C-acyltransferase (decarboxylating) | 12-methyl-tridecanoyl-ACP + H+ + Malonyl-[acyl-carrier protein] -> 14-methyl-3-oxo-pentadecanoyl-ACP + acyl carrier protein + CO2 | cytosol | 2.3.1.41 | SAR_RS04815 and SAR_RS04810 | -
14-methyl-3-oxo-pentadecanoyl-ACPNADP+ oxidoreductase | 14-methyl-3-oxo-pentadecanoyl-ACP + H+ + NADPH <-> 14-methyl-3-hydroxy-pentadecanoyl-ACP + NADP+ | cytosol | 1.1.1.100 | SAR_RS06160 | -
14-methyl-trans-pentadec-2-enoyl-ACPNAD+ oxidoreductase (A-specific) | 14-methyl-trans-pentadec-2-enoyl-ACP + H+ + NADH -> 14-methyl-pentadecanoyl-ACP + NAD+ | cytosol | 1.3.1.9 | SAR_RS04970 | -
4-methyl-trans-pent-2-enoyl-ACPNAD+ oxidoreductase (A-specific) | 4-methyl-trans-pent-2-enoyl-ACP + H+ + NADH -> 4-methyl-pentanoyl-ACP + NAD+ | cytosol | 1.3.1.9 | SAR_RS04970 | -
4-methyl-pentanoyl-ACPmalonyl-[acyl-carrier-protein] C-acyltransferase (decarboxylating) | 4-methyl-pentanoyl-ACP + H+ + Malonyl-[acyl-carrier protein] -> 6-methyl-3-oxo-heptanoyl-ACP + acyl carrier protein + CO2 | cytosol | 2.3.1.41 | SAR_RS04810 and SAR_RS04815 | -
6-methyl-3-oxo-heptanoyl-ACPNADP+ oxidoreductase | 6-methyl-3-oxo-heptanoyl-ACP + H+ + NADPH <-> 6-methyl-3-hydroxy-heptanoyl-ACP + NADP+ | cytosol | 1.1.1.100 | SAR_RS06160 | -
6-methyl-trans-hept-2-enoyl-ACPNAD+ oxidoreductase (A-specific) | 6-methyl-trans-hept-2-enoyl-ACP + H+ + NADH -> 6-methyl-heptanoyl-ACP + NAD+ | cytosol | 1.3.1.9 | SAR_RS04970 | -
6-methyl-heptanoyl-ACPmalonyl-[acyl-carrier-protein] C-acyltransferase (decarboxylating) | 6-methyl-heptanoyl-ACP + H+ + Malonyl-[acyl-carrier protein] -> 8-methyl-3-oxo-nonanoyl-ACP + acyl carrier protein + CO2 | cytosol | 2.3.1.41 | SAR_RS04810 and SAR_RS04815 | -
8-methyl-3-oxo-nonanoyl-ACPNADP+ oxidoreductase | 8-methyl-3-oxo-nonanoyl-ACP + H+ + NADPH <-> 8-methyl-3-hydroxy-nonanoyl-ACP + NADP+ | cytosol | 1.1.1.100 | SAR_RS06160 | -
8-methyl-trans-non-2-enoyl-ACPNAD+ oxidoreductase (A-specific) | 8-methyl-trans-non-2-enoyl-ACP + H+ + NADH -> 8-methyl-nonanoyl-ACP + NAD+ | cytosol | 1.3.1.9 | SAR_RS04970 | -
8-methyl-nonanoyl-ACPmalonyl-[acyl-carrier-protein] C-acyltransferase (decarboxylating) | 8-methyl-nonanoyl-ACP + H+ + Malonyl-[acyl-carrier protein] -> 10-methyl-3-oxo-undecanoyl-ACP + acyl carrier protein + CO2 | cytosol | 2.3.1.41 | SAR_RS04810 and SAR_RS04815 | -
10-methyl-3-oxo-undecanoyl-ACPNADP+ oxidoreductase | 10-methyl-3-oxo-undecanoyl-ACP + H+ + NADPH <-> 10-methyl-3-hydroxy-undecanoyl-ACP + NADP+ | cytosol | 1.1.1.100 | SAR_RS06160 | -
2-Methylprop-2-enoyl-CoA (2-Methylbut-2-enoyl-CoA) | 2-methylcrotonoyl-CoA(4-) + H2O <-> (2S,3S)-3-hydroxy-2-methylbutanoyl-CoA(4-) | cytosol | 4.2.1.17 | SAR_RS01115 | -
3-hydroxyacyl-CoA dehydrogenase (2-Methylacetoacetyl-CoA) | (2S,3S)-3-hydroxy-2-methylbutanoyl-CoA(4-) + NAD+ <-> 2-methylacetoacetyl-CoA(4-) + H+ + NADH | cytosol | 1.1.1.35 | SAR_RS01115 and (SAR_RS01115 or SAR_RS12725) | -
Fatty-Acid- Coenzyme A Ligase (Tetradecanoate) | ATP + CoA + tetradecanoate (n-C14:0) -> AMP + Diphosphate + Tetradecanoyl-CoA (n-C14:0CoA) | cytosol | 6.2.1.3 | SAR_RS01125 or SAR_RS02990 or SAR_RS00885 | -
C160 Fatty Acid Activation | ATP + CoA + Hexadecanoate (n-C16:0) -> AMP + Palmitoyl-CoA (n-C16:0CoA) + Diphosphate | cytosol | 6.2.1.3 | SAR_RS00885 or SAR_RS02990 or SAR_RS01125 | -
Fatty-Acid- Coenzyme A Ligase (Hexadecenoate) | ATP + CoA + Hexadecenoate (n-C16:1) <-> AMP + Hexadecenoyl-CoA (n-C16:1CoA) + Diphosphate | cytosol | - | SAR_RS00885 or SAR_RS02990 or SAR_RS01125 | -
C180 Fatty Acid Activation | ATP + CoA + octadecanoate (n-C18:0) -> AMP + Diphosphate + Stearoyl-CoA (n-C18:0CoA) | cytosol | 6.2.1.3 | SAR_RS01125 or SAR_RS02990 or SAR_RS00885 | -
C181 Fatty Acid Activation | ATP + CoA + octadecenoate (n-C18:1) -> AMP + Octadecenoyl-CoA (n-C18:1CoA) + Diphosphate | cytosol | 6.2.1.3 | SAR_RS01125 or SAR_RS00885 or SAR_RS02990 | -
fatty-acid--CoA ligase (ANTEISO15) | ATP + CoA + Fatty acid (Anteiso-C15:0) <-> fa4coa,Anteiso-C15:0 CoA Anteisopentadecanoyl-CoA + AMP + Diphosphate | cytosol | 6.2.1.3 | SAR_RS00885 or SAR_RS02990 or SAR_RS01125 | -
fatty-acid--CoA ligase (ANTEISO17) | ATP + CoA + Fatty acid (Anteiso-C17:0) <-> fa12coa,Anteiso-C17:0 CoA Anteisoheptadecanoyl-CoA + AMP + Diphosphate | cytosol | 6.2.1.3 | SAR_RS02990 or SAR_RS00885 or SAR_RS01125 | -
fatty-acid--CoA ligase (ISO14) | ATP + CoA + Fatty acid (Iso-C14:0) <-> AMP + fa1coa,Iso-C14:0 CoA Isotetradecanoyl-CoA + Diphosphate | cytosol | 6.2.1.3 | SAR_RS01125 or SAR_RS00885 or SAR_RS02990 | -
fatty-acid--CoA ligase (ISO15) | ATP + CoA + Fatty acid (Iso-C15:0) <-> AMP + fa3coa,Iso-C15:0 CoA Isopentadecanoyl-CoA + Diphosphate | cytosol | 6.2.1.3 | SAR_RS00885 or SAR_RS02990 or SAR_RS01125 | -
fatty-acid--CoA ligase (ISO16) | ATP + CoA + Fatty acid (iso-C16:0) <-> AMP + fa6coa,Iso-C16:0 CoA Isohexadecanoyl-CoA + Diphosphate | cytosol | 6.2.1.3 | SAR_RS02990 or SAR_RS00885 or SAR_RS01125 | -
fatty-acid--CoA ligase (ISO17) | ATP + CoA + Fatty acid (Iso-C17:0) <-> AMP + fa11coa, Iso-C17:0 CoA Isoheptadecanoyl-CoA + Diphosphate | cytosol | 6.2.1.3 | SAR_RS02990 or SAR_RS00885 or SAR_RS01125 | -
3-hydroxyacyl-CoA dehydrogenase (acetoacetyl-CoA) | Acetoacetyl-CoA + H+ + NADH <-> (S)-3-hydroxybutanoyl-CoA(4-) + NAD+ | cytosol | 1.1.1.35 | (SAR_RS12725 or SAR_RS01115) and SAR_RS01115 | -
3-hydroxyacyl-CoA dehydrogenase (3-oxohexanoyl-CoA) | 3-Oxohexanoyl-CoA + H+ + NADH <-> (S)-3-Hydroxyhexanoyl-CoA + NAD+ | cytosol | 1.1.1.35 | SAR_RS01115 and (SAR_RS12725 or SAR_RS01115) | -
3-hydroxyacyl-CoA dehydrogenase (3-oxooctanoyl-CoA) | 3-Oxooctanoyl-CoA + H+ + NADH <-> (S)-3-Hydroxyoctanoyl-CoA + NAD+ | cytosol | 1.1.1.35 | SAR_RS01115 and (SAR_RS12725 or SAR_RS01115) | -
3-hydroxyacyl-CoA dehydrogenase (3-oxodecanoyl-CoA) | 3-Oxodecanoyl-CoA + H+ + NADH <-> (S)-3-Hydroxydecanoyl-CoA + NAD+ | cytosol | 1.1.1.35 | SAR_RS01115 and (SAR_RS12725 or SAR_RS01115) | -
3-hydroxyacyl-CoA dehydrogenase (3-oxododecanoyl-CoA) | 3-Oxododecanoyl-CoA + H+ + NADH <-> (S)-3-Hydroxydodecanoyl-CoA + NAD+ | cytosol | 1.1.1.35 | (SAR_RS12725 or SAR_RS01115) and SAR_RS01115 | -
3-hydroxyacyl-CoA dehydrogenase (3-oxotetradecanoyl-CoA) | 3-Oxotetradecanoyl-CoA + H+ + NADH <-> (S)-3-Hydroxytetradecanoyl-CoA + NAD+ | cytosol | 1.1.1.35 | (SAR_RS12725 or SAR_RS01115) and SAR_RS01115 | -
3-hydroxyacyl-CoA dehydrogenase (3-oxohexadecanoyl-CoA) | 3-oxopalmitoyl-CoA(4-) + H+ + NADH <-> (S)-3-Hydroxyhexadecanoyl-CoA + NAD+ | cytosol | 1.1.1.35 | SAR_RS01115 and (SAR_RS12725 or SAR_RS01115) | -
3-hydroxyadipyl-CoA dehydrogenase (NADH) | (3S)-3-Hydroxyadipyl-CoA + NAD+ -> H+ + NADH + 3-Oxoadipyl-CoA | cytosol | 1.1.1.35 | SAR_RS01115 and (SAR_RS01115 or SAR_RS12725) | -
beta-ketoacyl-ACP synthase | Acetyl-ACP + H+ + Malonyl-[acyl-carrier protein] -> acyl carrier protein + Acetoacetyl-ACP + CO2 | cytosol | 2.3.1.41 | SAR_RS04810 and SAR_RS04815 | -
3-oxoacyl-[acyl-carrier-protein] reductase (n-C4:0) | Acetoacetyl-ACP + H+ + NADPH <-> (3R)-3-Hydroxyacyl-[acyl-carrier protein] + NADP+ | cytosol | 1.1.1.100 | SAR_RS06160 | -
3-hydroxyacyl-[acyl-carrier-protein] dehydratase (n-C4:0) | (3R)-3-Hydroxyacyl-[acyl-carrier protein] -> But-2-enoyl-[acyl-carrier protein] + H2O | cytosol | 4.2.1.59 | - | -
enoyl-[acyl-carrier-protein] reductase (NADH) (n-C4:0) | But-2-enoyl-[acyl-carrier protein] + H+ + NADH -> Butyryl-ACP (n-C4:0ACP) + NAD+ | cytosol | 1.3.1.9 | SAR_RS04970 | -
3-oxoacyl-[acyl-carrier-protein] synthase (n-C6:0) | Butyryl-ACP (n-C4:0ACP) + H+ + Malonyl-[acyl-carrier protein] -> 3-Oxohexanoyl-[acyl-carrier protein] + acyl carrier protein + CO2 | cytosol | 2.3.1.41 | SAR_RS04810 and SAR_RS04815 | -
3-oxoacyl-[acyl-carrier-protein] reductase (n-C6:0) | 3-Oxohexanoyl-[acyl-carrier protein] + H+ + NADPH <-> (R)-3-Hydroxyhexanoyl-[acyl-carrier protein] + NADP+ | cytosol | 1.1.1.100 | SAR_RS06160 | -
3-hydroxyacyl-[acyl-carrier-protein] dehydratase (n-C6:0) | (R)-3-Hydroxyhexanoyl-[acyl-carrier protein] -> H2O + trans-Hex-2-enoyl-[acyl-carrier protein] | cytosol | 4.2.1.59 | - | -
enoyl-[acyl-carrier-protein] reductase (NADH) (n-C6:0) | H+ + NADH + trans-Hex-2-enoyl-[acyl-carrier protein] -> Hexanoyl-ACP (n-C6:0ACP) + NAD+ | cytosol | 1.3.1.9 | SAR_RS04970 | -
3-oxoacyl-[acyl-carrier-protein] synthase (n-C8:0) | H+ + Hexanoyl-ACP (n-C6:0ACP) + Malonyl-[acyl-carrier protein] -> 3-Oxooctanoyl-[acyl-carrier protein] + acyl carrier protein + CO2 | cytosol | 2.3.1.41 | SAR_RS04815 and SAR_RS04810 | -
3-oxoacyl-[acyl-carrier-protein] reductase (n-C8:0) | 3-Oxooctanoyl-[acyl-carrier protein] + H+ + NADPH <-> (R)-3-Hydroxyoctanoyl-[acyl-carrier protein] + NADP+ | cytosol | 1.1.1.100 | SAR_RS06160 | -
3-hydroxyacyl-[acyl-carrier-protein] dehydratase (n-C8:0) | (R)-3-Hydroxyoctanoyl-[acyl-carrier protein] -> H2O + trans-Oct-2-enoyl-[acyl-carrier protein] | cytosol | 4.2.1.59 | - | -
enoyl-[acyl-carrier-protein] reductase (NADH) (n-C8:0) | H+ + NADH + trans-Oct-2-enoyl-[acyl-carrier protein] -> NAD+ + Octanoyl-ACP (n-C8:0ACP) | cytosol | 1.3.1.9 | SAR_RS04970 | -
3-oxoacyl-[acyl-carrier-protein] synthase (n-C10:0) | H+ + Malonyl-[acyl-carrier protein] + Octanoyl-ACP (n-C8:0ACP) -> 3-Oxodecanoyl-[acyl-carrier protein] + acyl carrier protein + CO2 | cytosol | 2.3.1.41 | SAR_RS04810 and SAR_RS04815 | -
3-oxoacyl-[acyl-carrier-protein] reductase (n-C10:0) | 3-Oxodecanoyl-[acyl-carrier protein] + H+ + NADPH <-> (R)-3-Hydroxydecanoyl-[acyl-carrier protein] + NADP+ | cytosol | 1.1.1.100 | SAR_RS06160 | -
3-hydroxyacyl-[acyl-carrier-protein] dehydratase (n-C10:0) | (R)-3-Hydroxydecanoyl-[acyl-carrier protein] -> H2O + trans-Dec-2-enoyl-[acyl-carrier protein] | cytosol | 4.2.1.59 | - | -
enoyl-[acyl-carrier-protein] reductase (NADH) (n-C10:0) | H+ + NADH + trans-Dec-2-enoyl-[acyl-carrier protein] -> Decanoyl-ACP (n-C10:0ACP) + NAD+ | cytosol | 1.3.1.9 | SAR_RS04970 | -
3-oxoacyl-[acyl-carrier-protein] synthase (n-C12:0) | Decanoyl-ACP (n-C10:0ACP) + H+ + Malonyl-[acyl-carrier protein] -> 3-Oxododecanoyl-[acyl-carrier protein] + acyl carrier protein + CO2 | cytosol | 2.3.1.41 | SAR_RS04810 and SAR_RS04815 | -
3-oxoacyl-[acyl-carrier-protein] reductase (n-C12:0) | 3-Oxododecanoyl-[acyl-carrier protein] + H+ + NADPH <-> (R)-3-Hydroxydodecanoyl-[acyl-carrier protein] + NADP+ | cytosol | 1.1.1.100 | SAR_RS06160 | -
3-hydroxyacyl-[acyl-carrier-protein] dehydratase (n-C12:0) | (R)-3-Hydroxydodecanoyl-[acyl-carrier protein] -> H2O + trans-Dodec-2-enoyl-[acyl-carrier protein] | cytosol | 4.2.1.59 | - | -
enoyl-[acyl-carrier-protein] reductase (NADH) (n-C12:0) | H+ + NADH + trans-Dodec-2-enoyl-[acyl-carrier protein] -> Dodecanoyl-ACP (n-C12:0ACP) + NAD+ | cytosol | 1.3.1.9 | SAR_RS04970 | -
3-oxoacyl-[acyl-carrier-protein] synthase (n-C14:0) | Dodecanoyl-ACP (n-C12:0ACP) + H+ + Malonyl-[acyl-carrier protein] -> 3-Oxotetradecanoyl-[acyl-carrier protein] + acyl carrier protein + CO2 | cytosol | 2.3.1.41 | SAR_RS04815 and SAR_RS04810 | -
3-oxoacyl-[acyl-carrier-protein] reductase (n-C14:0) | 3-Oxotetradecanoyl-[acyl-carrier protein] + H+ + NADPH <-> (R)-3-Hydroxytetradecanoyl-[acyl-carrier protein] + NADP+ | cytosol | 1.1.1.100 | SAR_RS06160 | -
3-hydroxyacyl-[acyl-carrier-protein] dehydratase (n-C14:0) | (R)-3-Hydroxytetradecanoyl-[acyl-carrier protein] -> H2O + trans-Tetradec-2-enoyl-[acyl-carrier protein] | cytosol | 4.2.1.59 | - | -
enoyl-[acyl-carrier-protein] reductase (NADH) (n-C14:0) | H+ + NADH + trans-Tetradec-2-enoyl-[acyl-carrier protein] -> Myristoyl-ACP (n-C14:0ACP) + NAD+ | cytosol | 1.3.1.9 | SAR_RS04970 | -
3-oxoacyl-[acyl-carrier-protein] synthase (n-C16:0) | H+ + Malonyl-[acyl-carrier protein] + Myristoyl-ACP (n-C14:0ACP) -> 3-Oxohexadecanoyl-[acyl-carrier protein] + acyl carrier protein + CO2 | cytosol | 2.3.1.41 | SAR_RS04810 and SAR_RS04815 | -
3-oxoacyl-[acyl-carrier-protein] reductase (n-C16:0) | 3-Oxohexadecanoyl-[acyl-carrier protein] + H+ + NADPH <-> R-3-hydroxypalmitoyl-[acyl-carrier protein] + NADP+ | cytosol | 1.1.1.100 | SAR_RS06160 | -
3-hydroxyacyl-[acyl-carrier-protein] dehydratase (n-C16:0) | R-3-hydroxypalmitoyl-[acyl-carrier protein] -> H2O + trans-Hexadec-2-enoyl-[acyl-carrier protein] | cytosol | 4.2.1.59 | - | -
enoyl-[acyl-carrier-protein] reductase (NADH) (n-C16:0) | H+ + NADH + trans-Hexadec-2-enoyl-[acyl-carrier protein] -> NAD+ + Palmitoyl-ACP (n-C16:0ACP) | cytosol | 1.3.1.9 | SAR_RS04970 | -
3-oxoacyl-[acyl-carrier-protein] synthase (n-C18:0) | H+ + Malonyl-[acyl-carrier protein] + Palmitoyl-ACP (n-C16:0ACP) -> 3-Oxooctadecanoyl-[acyl-carrier protein] + acyl carrier protein + CO2 | cytosol | 2.3.1.41 | SAR_RS04815 and SAR_RS04810 | -
3-oxoacyl-[acyl-carrier-protein] reductase (n-C18:0) | 3-Oxooctadecanoyl-[acyl-carrier protein] + H+ + NADPH <-> (R)-3-Hydroxyoctadecanoyl-[acyl-carrier protein] + NADP+ | cytosol | 1.1.1.100 | SAR_RS06160 | -
3-hydroxyacyl-[acyl-carrier-protein] dehydratase (n-C18:0) | (R)-3-Hydroxyoctadecanoyl-[acyl-carrier protein] -> H2O + trans-octadec-2-enoyl-[acyl-carrier protein] | cytosol | 4.2.1.59 | - | -
enoyl-[acyl-carrier-protein] reductase (NADH) (n-C18:0) | H+ + NADH + trans-octadec-2-enoyl-[acyl-carrier protein] -> NAD+ + Octadecanoyl-ACP (n-C18:0ACP) | cytosol | 1.3.1.9 | SAR_RS04970 | -

Genes: SAR_RS06160, SAR_RS04810, SAR_RS04815, SAR_RS04970, SAR_RS01115, SAR_RS01125, SAR_RS02990, SAR_RS00885, SAR_RS12725

Subsystem: Fatty acid synthesis